Generated by homology with MetaCyc database (JunGeng/Microbiota-D3): adenosine nucleotides degradation II
Organism: Lachnospiraceae bacterium 1 4 56FAA
3 reactions and 3 genes.

- inosine + phosphate <=> hypoxanthine + alpha-D-ribose-1-phosphate in the system. inosine phosphorylase (EC 2.4.2.1), encoded by WP_009268264.1. PMID 11337031.
- hypoxanthine + NAD+ + H2O => NADH + H+ + xanthine in the system. hypoxanthine hydroxylase;hypoxanthine dehydrogenase (EC 1.17.1.4), encoded by WP_009268992.1 or WP_009268993.1.
- NAD+ + H2O + xanthine <=> NADH + H+ + urate in the system. xanthine:NAD+ oxidoreductase;xanthine dehydrogenase (EC 1.17.1.4), encoded by WP_009268992.1 or WP_009268993.1.